Pathway: Sulfur metabolism - Thalassotalea sp. PS06
KEGG pathway thap00920
Organism: Thalassotalea sp. PS06 (Prokaryotes > Bacteria > other Gammaproteobacteria > Thalassotalea)
Projected from a reference pathway through KEGG orthologs, so not all of it need apply to this organism.
Class: Metabolism > Energy metabolism

Sulfur is an essential element for life and the metabolism of organic sulfur compounds plays an important role in the global sulfur cycle. Sulfur occurs in various oxidation states ranging from +6 in sulfate to -2 in sulfide (H2S). Sulfate reduction can occur in both an energy consuming assimilatory pathway and an energy producing dissimilatory pathway. The assimilatory pathway, which is found in a wide range of organisms, produces reduced sulfur compounds for the biosynthesis of S-containing amino acids and does not lead to direct excretion of sulfide. In the dissimilatory pathway, which is restricted to obligatory anaerobic bacterial and archaeal lineages, sulfate (or sulfur) is the terminal electron acceptor of the respiratory chain producing large quantities of inorganic sulfide. Both pathways start from the activation of sulfate by reaction with ATP to form adenylyl sulfate (APS). In the assimilatory pathway APS is converted to 3'-phosphoadenylyl sulfate (PAPS) and then reduced to sulfite, and sulfite is further reduced to sulfide by the assimilatory sulfite reductase. In the dissimilatory pathway APS is directly reduced to sulfite, and sulfite is further reduced to sulfide by the dissimilatory sulfite reductase. The capacity for oxidation of sulfur is quite widespread among bacteria and archaea, comprising phototrophs and chemolithoautotrophs. The SOX (sulfur-oxidation) system is a well-known sulfur oxidation pathway and is found in both photosynthetic and non-photosynthetic sulfur-oxidizing bacteria. Green sulfur bacteria and purple sulfur bacteria carry out anoxygenic photosynthesis with reduced sulfur compounds such as sulfide and elemental sulfur, as well as thiosulfate (in some species with the SOX system), as the electron donor for photoautotrophic growth. In some chemolithoautotrophic sulfur oxidizers (such as Thiobacillus denitrificans), it has been suggested that dissimilatory sulfur reduction enzymes operate in the reverse direction, forming a sulfur oxidation pathway from sulfite to APS and then to sulfate.

## Assimilatory sulfate reduction, sulfate => H2S (module M00176, complete in this genome)
1) Sulfate <=> Adenylyl sulfate. ATP + Sulfate <=> Diphosphate + Adenylyl sulfate (R00529, EC 2.7.7.4). Catalysed by sulfate adenylyltransferase subunit 1: cysN (FNC98_04310); sulfate adenylyltransferase subunit 2: cysD (FNC98_04305).
2) Adenylyl sulfate => 3'-Phosphoadenylyl sulfate. ATP + Adenylyl sulfate <=> ADP + 3'-Phosphoadenylyl sulfate (R00509, EC 2.7.1.25). Catalysed by adenylylsulfate kinase: cysC (FNC98_04320).
3) 3'-Phosphoadenylyl sulfate => Sulfite. Thioredoxin + 3'-Phosphoadenylyl sulfate <=> Thioredoxin disulfide + Sulfite + Adenosine 3',5'-bisphosphate (R02021, EC 1.8.4.8). Catalysed by phosphoadenosine phosphosulfate reductase: FNC98_02050.
4) Sulfite <=> Hydrogen sulfide. Hydrogen sulfide + 3 NADP+ + 3 H2O <=> Sulfite + 3 NADPH + 3 H+ (R00858, EC 1.8.1.2). Catalysed by sulfite reductase (NADPH) flavoprotein alpha-component: FNC98_02040; sulfite reductase (NADPH) hemoprotein beta-component: cysI (FNC98_02045).

## Cysteine biosynthesis, serine => cysteine (module M00021, complete in this genome)
1) L-Serine => O-Acetyl-L-serine. L-Serine + Acetyl-CoA <=> O-Acetyl-L-serine + CoA (R00586, EC 2.3.1.30). Catalysed by serine O-acetyltransferase: cysE (FNC98_04855).
2) O-Acetyl-L-serine + Hydrogen sulfide => L-Cysteine. O-Acetyl-L-serine + Hydrogen sulfide <=> L-Cysteine + Acetate (R00897, EC 2.5.1.47). Catalysed by cysteine synthase: cysK (FNC98_06750), cysK (FNC98_15825).

## Further reactions
* 3-(Methylthio)propanoyl-CoA => 3-(Methylthio)acryloyl-CoA. 3-(Methylthio)propanoyl-CoA + Acceptor <=> 3-(Methylthio)acryloyl-CoA + Reduced acceptor (R11130, EC 1.3.99.41). Catalysed by 3-(methylsulfanyl)propanoyl-CoA dehydrogenase: FNC98_13180.
* 3'-Phosphoadenylyl sulfate => Adenylyl sulfate. 3'-Phosphoadenylyl sulfate + H2O <=> Adenylyl sulfate + Orthophosphate (R00508, EC 3.1.3.7). Catalysed by 3'(2'), 5'-bisphosphate nucleotidase: cysQ (FNC98_15010).
* O-Succinyl-L-homoserine + Hydrogen sulfide => Succinate + L-Homocysteine. O-Succinyl-L-homoserine + Hydrogen sulfide <=> L-Homocysteine + Succinate (R01288, EC 2.5.1.48). Catalysed by cystathionine gamma-synthase: metB (FNC98_01015).
* Thiosulfate => Sulfite. Thiosulfate + Cyanide ion <=> Sulfite + Thiocyanate (R01931, EC 2.8.1.1). Catalysed by thiosulfate sulfurtransferase: glpE (FNC98_15125).
* L-Homoserine => O-Succinyl-L-homoserine. Succinyl-CoA + L-Homoserine <=> CoA + O-Succinyl-L-homoserine (R01777, EC 2.3.1.46). Catalysed by homoserine O-acetyltransferase/O-succinyltransferase: FNC98_03850; homoserine O-succinyltransferase/O-acetyltransferase: metA (FNC98_04485).

## Modules complete in this genome
* Cysteine biosynthesis, serine => cysteine (M00021)
* Assimilatory sulfate reduction, sulfate => H2S (M00176)
